Cardiolipin Biosynthesis CL(16:0/16:1(9Z)/22:5(7Z,10Z,13Z,16Z,19Z)/18:2(9Z,12Z)) (SMP0223766)

Organism: Homo sapiens
Category: Metabolite Pathway / Metabolic

Description:
Cardiolipin (CL) is an important component of the inner mitochondrial membrane where it constitutes about 20% of the total lipid composition. It is essential for the optimal function of numerous enzymes that are involved in mitochondrial energy metabolism (Wikipedia). Cardiolipin biosynthesis occurs mainly in the mitochondria, but there also exists an alternative synthesis route for CDP-diacylglycerol that takes place in the endoplasmic reticulum. This second route may supplement this pathway. All membrane-localized enzymes are coloured dark green in the image. First, dihydroxyacetone phosphate (or glycerone phosphate) from glycolysis is used by the cytosolic enzyme glycerol-3-phosphate dehydrogenase [NAD(+)] to synthesize sn-glycerol 3-phosphate. Second, the mitochondrial outer membrane enzyme glycerol-3-phosphate acyltransferase esterifies an acyl-group to the sn-1 position of sn-glycerol 3-phosphate to form 1-acyl-sn-glycerol 3-phosphate (lysophosphatidic acid or LPA). Third, the enzyme 1-acyl-sn-glycerol-3-phosphate acyltransferase converts LPA into phosphatidic acid (PA or 1,2-diacyl-sn-glycerol 3-phosphate) by esterifying an acyl-group to the sn-2 position of the glycerol backbone. PA is then transferred to the inner mitochondrial membrane to continue cardiolipin synthesis. Fourth, magnesium-dependent phosphatidate cytidylyltransferase catalyzes the conversion of PA into CDP-diacylglycerol. Fifth, CDP-diacylglycerol--glycerol-3-phosphate 3-phosphatidyltransferase synthesizes phosphatidylglycerophosphate (PGP). Sixth, phosphatidylglycerophosphatase and protein-tyrosine phosphatase dephosphorylates PGP to form phosphatidylglycerol (PG). Last, cardiolipin synthase catalyzes the synthesis of cardiolipin by transferring a phosphatidyl group from a second CDP-diacylglycerol to PG. It requires a divalent metal cation cofactor.

Proteins:
Glycerol-3-phosphate dehydrogenase [NAD(+)], cytoplasmic (GPD1, P21695); 1-Acyl-sn-glycerol-3-phosphate acyltransferase epsilon (AGPAT5, Q9NUQ2); Phosphatidate cytidylyltransferase 2 (CDS2, O95674); CDP-diacylglycerol--glycerol-3-phosphate 3-phosphatidyltransferase, mitochondrial (PGS1, Q32NB8); Phosphatidylglycerophosphatase and protein-tyrosine phosphatase 1 (PTPMT1, Q8WUK0); Cardiolipin synthase (CRLS1, Q9UJA2); Glycerol-3-phosphate acyltransferase

Genes in the diagram:
GPAM

Metabolites:
CDP-DG(14:0/14:0); CDP-DG(16:0/14:0); Coenzyme A; Cytidine monophosphate; Cytidine triphosphate; Dihydroxyacetone phosphate; Glycerol 3-phosphate; Hydrogen Ion; LysoPA(16:0/0:0); NAD; NADH; Oleoyl-CoA; PA(16:0/14:0); PG(16:0/16:0); PGP(16:0/14:0); Phosphate; Pyrophosphate; Tetradecanoyl-CoA ; Water

Reactions among these elements:
1. Dihydroxyacetone phosphate + NADH => Glycerol 3-phosphate + NAD; enzyme: Glycerol-3-phosphate dehydrogenase [NAD(+)], cytoplasmic (GPD1)

References:
PMID 16678169, PMID 21173190, PMID 22409430, PMID 16460752, PMID 24549054, PMID 7772607, PMID 14702039, PMID 17974005